One subsystem of 270498.27 (emmamglass/ProbioticsAndWomensHealth), a genome-scale metabolic model of Christensenella hongkongensis: 4 reactions and 4 genes.
The model file names no subsystems; reactions are grouped by the subsystem or pathway that their identifiers have in BiGG, VMH, KEGG or MetaCyc, so a group may be only a fragment of its pathway.
The model names genes by KEGG entries, such as cmiu:B1H56_03200. These are probably homologs, not this organism's own genes.

- L-Glutamate ⇌ D-Glutamate in the cytosol. Glutamate Racemase (EC 5.1.1.3), encoded by cmiu:B1H56_03200.
- UDP-N-acetylmuramoyl-L-alanine + ATP + D-Glutamate → UDP-N-acetylmuramoyl-L-alanyl-D-glutamate + ADP + Phosphate + H+ in the cytosol. UDP-N-acetylmuramoyl-L-alanine:D-glutamate ligase(ADP-forming) (EC 6.3.2.9), encoded by cmiu:B1H56_02905.
- D-Glutamine + H2O → NH3 + D-Glutamate in the cytosol. D-Glutamine amidohydrolase (EC 3.5.1.2, 3.5.1.35, 3.5.1.38), encoded by hht:F506_08165.
- ATP + L-Alanine + UDP-MurNAc → ADP + Phosphate + H+ + UDP-N-acetylmuramoyl-L-alanine in the cytosol. UDP-N-acetylmuramate:L-alanine ligase (ADP-forming) (EC 6.3.2.8), encoded by cmiu:B1H56_02425.

Subsystem: D-Glutamine and D-glutamate metabolism